Cardiolipin Biosynthesis CL(i-13:0/i-16:0/23:0/25:0) (SMP0443481)

Organism: Homo sapiens
Category: Metabolite Pathway / Metabolic

Description:
Cardiolipin (CL) is an important component of the inner mitochondrial membrane where it constitutes about 20% of the total lipid composition. It is essential for the optimal function of numerous enzymes that are involved in mitochondrial energy metabolism (Wikipedia). Cardiolipin biosynthesis occurs mainly in the mitochondria, but there also exists an alternative synthesis route for CDP-diacylglycerol that takes place in the endoplasmic reticulum. This second route may supplement this pathway. All membrane-localized enzymes are coloured dark green in the image. First, dihydroxyacetone phosphate (or glycerone phosphate) from glycolysis is used by the cytosolic enzyme glycerol-3-phosphate dehydrogenase [NAD(+)] to synthesize sn-glycerol 3-phosphate. Second, the mitochondrial outer membrane enzyme glycerol-3-phosphate acyltransferase esterifies an acyl-group to the sn-1 position of sn-glycerol 3-phosphate to form 1-acyl-sn-glycerol 3-phosphate (lysophosphatidic acid or LPA). Third, the enzyme 1-acyl-sn-glycerol-3-phosphate acyltransferase converts LPA into phosphatidic acid (PA or 1,2-diacyl-sn-glycerol 3-phosphate) by esterifying an acyl-group to the sn-2 position of the glycerol backbone. PA is then transferred to the inner mitochondrial membrane to continue cardiolipin synthesis. Fourth, magnesium-dependent phosphatidate cytidylyltransferase catalyzes the conversion of PA into CDP-diacylglycerol. Fifth, CDP-diacylglycerol--glycerol-3-phosphate 3-phosphatidyltransferase synthesizes phosphatidylglycerophosphate (PGP). Sixth, phosphatidylglycerophosphatase and protein-tyrosine phosphatase dephosphorylates PGP to form phosphatidylglycerol (PG). Last, cardiolipin synthase catalyzes the synthesis of cardiolipin by transferring a phosphatidyl group from a second CDP-diacylglycerol to PG. It requires a divalent metal cation cofactor.

References:
PMID 16678169, PMID 21173190, PMID 22409430, PMID 18238778, PMID 16460752, PMID 24549054, PMID 7772607, PMID 14702039, PMID 17974005